# Metabolic pathways - Xenia sp. Carnegie-2017 (soft corals) (part 3 of 8)
KEGG pathway xen01100
Organism: Xenia sp. Carnegie-2017 (soft corals) (Eukaryotes > Animals > other Eumetazoa > Cnidarians)
Projected from a reference pathway through KEGG orthologs, so not all of it need apply to this organism.
Only part of this genome's gene assignments is listed here.

Glycosaminoglycan biosynthesis, heparan sulfate backbone (module M00059, complete in this genome):
2) (Gal)2 (GlcA)1 (GlcNAc)1 (Xyl)1 (Ser)1 <=> (Gal)2 (GlcA)2 (GlcNAc)1 (Xyl)1 (Ser)1. UDP-D-glucuronate + G00162 <=> UDP + G00163 (R05935, EC 2.4.1.225). Catalysed by glucuronyl/N-acetylglucosaminyl transferase EXT1: 124457859; glucuronyl/N-acetylglucosaminyl transferase EXT2: 124438051.
3) (Gal)2 (GlcA)2 (GlcNAc)1 (Xyl)1 (Ser)1 <=> (Gal)2 (GlcA)2 (GlcNAc)2 (Xyl)1 (Ser)1. UDP-N-acetyl-D-glucosamine + G00163 <=> UDP + G00164 (R05936, EC 2.4.1.224). Catalysed by alpha-1,4-N-acetylglucosaminyltransferase EXTL3: 124456299.

Proline biosynthesis, glutamate => proline (module M00015, complete in this genome):
1) L-Glutamate <=> L-Glutamyl 5-phosphate. ATP + L-Glutamate <=> ADP + L-Glutamyl 5-phosphate (R00239, EC 2.7.2.11). Catalysed by delta-1-pyrroline-5-carboxylate synthetase: 124444413.
2) L-Glutamyl 5-phosphate <=> L-Glutamate 5-semialdehyde. L-Glutamate 5-semialdehyde + Orthophosphate + NADP+ <=> L-Glutamyl 5-phosphate + NADPH + H+ (R03313, EC 1.2.1.41). Catalysed by delta-1-pyrroline-5-carboxylate synthetase: 124444413.
3) L-Glutamate 5-semialdehyde <=> (S)-1-Pyrroline-5-carboxylate. L-Glutamate 5-semialdehyde <=> (S)-1-Pyrroline-5-carboxylate + H2O (R03314). Non-enzymatic.
4) (S)-1-Pyrroline-5-carboxylate <=> L-Proline. Reaction R01251 (124446674), as in step 3 of module M00972.

Acylglycerol degradation (module M00098, complete in this genome):
1) Triacylglycerol <=> 1,2-Diacyl-sn-glycerol. Triacylglycerol + H2O <=> 1,2-Diacyl-sn-glycerol + Fatty acid (R02250, EC 3.1.1.3). Catalysed by patatin-like phospholipase domain-containing protein 3: 124455522; pancreatic lipase-related protein 1: 124459545; patatin-like phospholipase domain-containing protein 2: 124455523.
2) 1,2-Diacyl-sn-glycerol <=> 1-Acylglycerol. 1,2-Diacyl-sn-glycerol + H2O <=> 1-Acylglycerol + Fatty acid (R02687, EC 3.1.1.3). Catalysed by patatin-like phospholipase domain-containing protein 3: 124455522; pancreatic lipase-related protein 1: 124459545; patatin-like phospholipase domain-containing protein 2: 124455523.
3) 1-Acylglycerol <=> Glycerol. 1-Acylglycerol + H2O <=> Glycerol + Fatty acid (R01351, EC 3.1.1.23). Catalysed by acylglycerol lipase: 124433887; abhydrolase domain-containing protein 16A: 124438398.

Propanoyl-CoA metabolism, propanoyl-CoA => succinyl-CoA (module M00741, complete in this genome):
1) Propanoyl-CoA <=> (S)-Methylmalonyl-CoA. ATP + Propanoyl-CoA + HCO3- <=> ADP + Orthophosphate + (S)-Methylmalonyl-CoA (R01859, EC 6.4.1.3). Catalysed by propionyl-CoA carboxylase alpha subunit: 124446733; propionyl-CoA carboxylase beta subunit: 124445297.
2) (S)-Methylmalonyl-CoA <=> (R)-Methylmalonyl-CoA. (R)-Methylmalonyl-CoA <=> (S)-Methylmalonyl-CoA (R02765, EC 5.1.99.1). Catalysed by methylmalonyl-CoA/ethylmalonyl-CoA epimerase: 124448114.
3) (R)-Methylmalonyl-CoA <=> Succinyl-CoA (R00833, EC 5.4.99.2). Catalysed by methylmalonyl-CoA mutase: 124438120.

Phosphatidylcholine (PC) biosynthesis, choline => PC (module M00090, complete in this genome):
1) Choline <=> Choline phosphate. ATP + Choline <=> ADP + Choline phosphate (R01021, EC 2.7.1.32). Catalysed by choline/ethanolamine kinase: 124454240, 124454402, 124454538, 124454908, 124454979, 124454980, 124455022.
2) Choline phosphate <=> CDP-choline. CTP + Choline phosphate <=> Diphosphate + CDP-choline (R01890, EC 2.7.7.15). Catalysed by choline-phosphate cytidylyltransferase: 124445777.
3) CDP-choline <=> Phosphatidylcholine. CDP-choline + 1,2-Diacyl-sn-glycerol <=> CMP + Phosphatidylcholine (R01321, EC 2.7.8.2). Catalysed by diacylglycerol cholinephosphotransferase: 124454671.

Phosphatidylethanolamine (PE) biosynthesis, ethanolamine => PE (module M00092, complete in this genome):
1) Ethanolamine <=> Ethanolamine phosphate. ATP + Ethanolamine <=> ADP + Ethanolamine phosphate (R01468, EC 2.7.1.82). Catalysed by ethanolamine kinase: 124456090; choline/ethanolamine kinase: 124454240, 124454402, 124454538, 124454908, 124454979, 124454980, 124455022.
2) Ethanolamine phosphate <=> CDP-ethanolamine. CTP + Ethanolamine phosphate <=> Diphosphate + CDP-ethanolamine (R02038, EC 2.7.7.14). Catalysed by ethanolamine-phosphate cytidylyltransferase: 124434402.
3) CDP-ethanolamine <=> Phosphatidylethanolamine. CDP-ethanolamine + 1,2-Diacyl-sn-glycerol <=> CMP + Phosphatidylethanolamine (R02057, EC 2.7.8.1). Catalysed by ethanolaminephosphotransferase: 124450800.

Arginine biosynthesis, ornithine => arginine (module M00844, complete in this genome):
1) Carbamoyl phosphate + L-Ornithine <=> L-Citrulline. Carbamoyl phosphate + L-Ornithine <=> Orthophosphate + L-Citrulline (R01398, EC 2.1.3.3). Catalysed by ornithine carbamoyltransferase: 124441185.
2) L-Citrulline + L-Aspartate <=> N-(L-Arginino)succinate. ATP + L-Citrulline + L-Aspartate <=> AMP + Diphosphate + N-(L-Arginino)succinate (R01954, EC 6.3.4.5). Catalysed by argininosuccinate synthase: 124439674.
3) N-(L-Arginino)succinate <=> L-Arginine + Fumarate. N-(L-Arginino)succinate <=> Fumarate + L-Arginine (R01086, EC 4.3.2.1). Catalysed by argininosuccinate lyase: 124445374.

Glycogen biosynthesis, glucose-1P => glycogen/starch (module M00854, complete in this genome):
1) D-Glucose 1-phosphate <=> UDP-glucose. Reaction R00289 (124442976, 124442984, 124442985), as in step 1 of module M00129.
2) UDP-glucose <=> Amylose. UDP-glucose + Amylose <=> UDP + Amylose (R00292, EC 2.4.1.11). Catalysed by glycogen synthase: 124454524; glycogenin: 124441486, 124446237, 124451342.
3) From the substrate of step 1: D-Glucose 1-phosphate <=> ADP-glucose. Reaction R00948.
4) ADP-glucose <=> Amylose. Reaction R02421.
5) Amylose <=> Starch (R02110, EC 2.4.1.18). Catalysed by 1,4-alpha-glucan branching enzyme: 124453039.

GDP-Man biosynthesis, Man => GDP-Man (module M01015, complete in this genome):
1) D-Mannose <=> D-Mannose 6-phosphate. ATP + D-Mannose <=> ADP + D-Mannose 6-phosphate (R01326, EC 2.7.1.1). Catalysed by hexokinase: 124445024.
2) D-Mannose 6-phosphate <=> D-Mannose 1-phosphate (R01818, EC 5.4.2.8). Catalysed by phosphomannomutase: 124457652.
3) D-Mannose 1-phosphate <=> GDP-mannose. GTP + D-Mannose 1-phosphate <=> Diphosphate + GDP-mannose (R00885, EC 2.7.7.13). Catalysed by mannose-1-phosphate guanylyltransferase: 124453604.

Polyamine biosynthesis, arginine => ornithine => putrescine (module M00134, complete in this genome):
1) L-Arginine <=> L-Ornithine. L-Arginine + 2 H2O <=> L-Ornithine + CO2 + 2 Ammonia (R13308, EC 3.5.3.27). Catalysed by arginine dihydrolase: 124441981.
2) L-Ornithine <=> Putrescine. L-Ornithine <=> Putrescine + CO2 (R00670, EC 4.1.1.17). Catalysed by ornithine decarboxylase: 124451138.

GABA biosynthesis, eukaryotes, putrescine => GABA (module M00135, complete in this genome):
1) Putrescine <=> N-Acetylputrescine. Reaction R01156.
2) N-Acetylputrescine <=> N4-Acetylaminobutanal. N-Acetylputrescine + H2O + Oxygen <=> N4-Acetylaminobutanal + Ammonia + Hydrogen peroxide (R04025, EC 1.4.3.4). Catalysed by monoamine oxidase: 124440107.
3) N4-Acetylaminobutanal <=> 4-Acetamidobutanoate. N4-Acetylaminobutanal + NAD+ + H2O <=> 4-Acetamidobutanoate + NADH + H+ (R05050, EC 1.2.1.3). Catalysed by aldehyde dehydrogenase (NAD+): 124438436, 124445547, 124445759, 124452954; aldehyde dehydrogenase family 9 member A1: 124439653; aldehyde dehydrogenase family 7 member A1: 124450242.
4) 4-Acetamidobutanoate <=> 4-Aminobutanoate. Reaction R01987.

Creatine pathway (module M00047, complete in this genome):
1) L-Arginine <=> Guanidinoacetate. L-Arginine + Glycine <=> L-Ornithine + Guanidinoacetate (R00565, EC 2.1.4.1). Catalysed by glycine amidinotransferase: 124450369.
2) Guanidinoacetate <=> Creatine. S-Adenosyl-L-methionine + Guanidinoacetate <=> S-Adenosyl-L-homocysteine + Creatine (R01883, EC 2.1.1.2). Catalysed by guanidinoacetate N-methyltransferase: 124450373.
3) Creatine <=> Phosphocreatine. Reaction R01881.
4) Phosphocreatine <=> Creatinine. Phosphocreatine <=> Creatinine + Orthophosphate (R07420). Non-enzymatic.

Sphingosine degradation (module M00100, complete in this genome):
1) Sphingosine <=> Sphingosine 1-phosphate. Sphingosine + ATP <=> Sphingosine 1-phosphate + ADP (R01926, EC 2.7.1.91). Catalysed by sphingosine kinase: 124449397.
2) Sphingosine 1-phosphate <=> Ethanolamine phosphate. Sphingosine 1-phosphate <=> Ethanolamine phosphate + Hexadecenal (R06516, EC 4.1.2.27). Catalysed by sphinganine-1-phosphate aldolase: 124450375, 124453235.

Glycogen degradation, glycogen => glucose-6P (module M00855, complete in this genome):
1) Starch <=> D-Glucose 1-phosphate. Starch + Orthophosphate <=> Amylose + D-Glucose 1-phosphate (R02111, EC 2.4.1.1). Catalysed by glycogen phosphorylase: 124442761; glycogen debranching enzyme: 124444428.
2) D-Glucose 1-phosphate <=> D-Glucose 6-phosphate (R08639, EC 5.4.2.2). Catalysed by phosphoglucomutase: 124440094.

Lipoic acid biosynthesis, animals and bacteria, octanoyl-ACP => dihydrolipoyl-H => dihydrolipoyl-E2 (module M00883, complete in this genome):
1) Octanoyl-[acp] <=> [Glycine cleavage system H]-N6-octanoyl-L-lysine. Octanoyl-[acp] + Glycine cleavage system H <=> [Glycine cleavage system H]-N6-octanoyl-L-lysine + Acyl-carrier protein (R12428, EC 2.3.1.181). Catalysed by lipoyl(octanoyl) transferase 2: 124446902.
2) [Glycine cleavage system H]-N6-octanoyl-L-lysine <=> Dihydrolipoylprotein. Reaction R12424.
3) Dihydrolipoylprotein <=> Enzyme N6-(dihydrolipoyl)lysine. Dihydrolipoylprotein + Lipoyl-carrier protein E2 <=> Glycine cleavage system H + Enzyme N6-(dihydrolipoyl)lysine (R12432, EC 2.3.1.204). Catalysed by lipoyltransferase 1: 124436923.

GDP-L-Fuc biosynthesis, GDP-Man => GDP-L-Fuc (module M01016, complete in this genome):
1) GDP-mannose <=> GDP-4-dehydro-6-deoxy-D-mannose. GDP-mannose <=> GDP-4-dehydro-6-deoxy-D-mannose + H2O (R00888, EC 4.2.1.47). Catalysed by GDPmannose 4,6-dehydratase: 124447799.
2) GDP-4-dehydro-6-deoxy-D-mannose <=> GDP-L-fucose. GDP-L-fucose + NADP+ <=> GDP-4-dehydro-6-deoxy-D-mannose + NADPH + H+ (R05692, EC 1.1.1.271). Catalysed by GDP-L-fucose synthase: 124438668.

GDP-L-Fuc biosynthesis, L-Fuc => GDP-L-Fuc (module M01001, complete in this genome):
1) L-Fucose <=> L-Fucose 1-phosphate. ATP + L-Fucose <=> ADP + L-Fucose 1-phosphate (R03161, EC 2.7.1.52). Catalysed by fucokinase: 124436743.
2) L-Fucose 1-phosphate <=> GDP-L-fucose. GTP + L-Fucose 1-phosphate <=> Diphosphate + GDP-L-fucose (R01951, EC 2.7.7.30). Catalysed by fucose-1-phosphate guanylyltransferase: 124441826.

N-glycan precursor biosynthesis (module M00055, partly present):
1) Dolichyl phosphate <=> N-Acetyl-D-glucosaminyldiphosphodolichol. UDP-N-acetyl-alpha-D-glucosamine + Dolichyl phosphate <=> UMP + N-Acetyl-D-glucosaminyldiphosphodolichol (R05969, EC 2.7.8.15). Catalysed by UDP-N-acetylglucosamine--dolichyl-phosphate N-acetylglucosaminephosphotransferase: 124447474.
2) N-Acetyl-D-glucosaminyldiphosphodolichol <=> N,N'-Chitobiosyldiphosphodolichol. UDP-N-acetyl-D-glucosamine + N-Acetyl-D-glucosaminyldiphosphodolichol <=> UDP + N,N'-Chitobiosyldiphosphodolichol (R05970, EC 2.4.1.141). Catalysed by beta-1,4-N-acetylglucosaminyltransferase: 124433446.
3) N,N'-Chitobiosyldiphosphodolichol <=> (GlcNAc)2 (Man)1 (PP-Dol)1. GDP-D-mannose + N,N'-Chitobiosyldiphosphodolichol <=> GDP + G00003 (R05972, EC 2.4.1.142). Catalysed by beta-1,4-mannosyltransferase: 124453255.
4) (GlcNAc)2 (Man)1 (PP-Dol)1 <=> (GlcNAc)2 (Man)2 (PP-Dol)1. GDP-D-mannose + G00003 <=> GDP + G00004 (R05973, EC 2.4.1.132). Catalysed by alpha-1,3/alpha-1,6-mannosyltransferase: 124445137.
5) (GlcNAc)2 (Man)2 (PP-Dol)1 <=> (GlcNAc)2 (Man)3 (PP-Dol)1. GDP-D-mannose + G00004 <=> GDP + G00005 (R06238, EC 2.4.1.257). Catalysed by alpha-1,3/alpha-1,6-mannosyltransferase: 124445137.
6) (GlcNAc)2 (Man)3 (PP-Dol)1 <=> (GlcNAc)2 (Man)4 (PP-Dol)1. G00005 + GDP-D-mannose <=> G10526 + GDP (R06127, EC 2.4.1.131). Catalysed by alpha-1,2-mannosyltransferase: 124445324.
7) (GlcNAc)2 (Man)4 (PP-Dol)1 <=> (GlcNAc)2 (Man)5 (PP-Dol)1. G10526 + GDP-D-mannose <=> G00006 + GDP (R06128, EC 2.4.1.131). Catalysed by alpha-1,2-mannosyltransferase: 124445324.
8) (GlcNAc)2 (Man)5 (PP-Dol)1 <=> (GlcNAc)2 (Man)6 (PP-Dol)1. Dolichyl phosphate D-mannose + G00006 <=> Dolichyl phosphate + G10595 (R06258, EC 2.4.1.258). Catalysed by alpha-1,3-mannosyltransferase: 124444254.
9) (GlcNAc)2 (Man)6 (PP-Dol)1 <=> (GlcNAc)2 (Man)7 (PP-Dol)1. Dolichyl phosphate D-mannose + G10595 <=> Dolichyl phosphate + G10596 (R06259, EC 2.4.1.259). Catalysed by alpha-1,2-mannosyltransferase: 124447555.
10) (GlcNAc)2 (Man)7 (PP-Dol)1 <=> (GlcNAc)2 (Man)8 (PP-Dol)1. Dolichyl phosphate D-mannose + G10596 <=> Dolichyl phosphate + G10597 (R06260, EC 2.4.1.260). Catalysed by alpha-1,6-mannosyltransferase: 124434036.
11) (GlcNAc)2 (Man)8 (PP-Dol)1 <=> (GlcNAc)2 (Man)9 (PP-Dol)1. Dolichyl phosphate D-mannose + G10597 <=> Dolichyl phosphate + G00007 (R06261, EC 2.4.1.261). Catalysed by alpha-1,2-mannosyltransferase: 124447555.
12) From the substrate of step 1: Dolichyl phosphate <=> Dolichyl beta-D-glucosyl phosphate. UDP-glucose + Dolichyl phosphate <=> UDP + Dolichyl beta-D-glucosyl phosphate (R01005, EC 2.4.1.117). Catalysed by dolichyl-phosphate beta-glucosyltransferase: 124447543.
13) Dolichyl beta-D-glucosyl phosphate + (GlcNAc)2 (Man)9 (PP-Dol)1 <=> (Glc)1 (GlcNAc)2 (Man)9 (PP-Dol)1. Dolichyl D-glucosyl phosphate + G00007 <=> Dolichyl phosphate + G10598 (R06262, EC 2.4.1.267). Catalysed by alpha-1,3-glucosyltransferase: 124433465.
14) (Glc)1 (GlcNAc)2 (Man)9 (PP-Dol)1 <=> (Glc)2 (GlcNAc)2 (Man)9 (PP-Dol)1. Dolichyl D-glucosyl phosphate + G10598 <=> Dolichyl phosphate + G10599 (R06263, EC 2.4.1.265). Catalysed by alpha-1,3-glucosyltransferase: 124446629.
15) (Glc)2 (GlcNAc)2 (Man)9 (PP-Dol)1 <=> (Glc)3 (GlcNAc)2 (Man)9 (PP-Dol)1. Dolichyl D-glucosyl phosphate + G10599 <=> Dolichyl phosphate + G00008 (R06264, EC 2.4.1.256). Catalysed by alpha-1,2-glucosyltransferase: 124434258, 124435361.

Pentose phosphate pathway (Pentose phosphate cycle) (module M00004, partly present):
1) beta-D-Glucose 6-phosphate <=> D-Glucono-1,5-lactone 6-phosphate. Reaction R02736 (124435403, 124452585), as in step 1 of module M00006. Alternatively: Reaction R10907 (124435403), as in step 1 of module M00006.
2) D-Glucono-1,5-lactone 6-phosphate <=> 6-Phospho-D-gluconate. Reaction R02035 (124437519, 124452585), as in step 2 of module M00006.
3) 6-Phospho-D-gluconate <=> D-Ribulose 5-phosphate. Reaction R01528 (124443737), as in step 3 of module M00006. Alternatively: Reaction R10221 (124443737), as in step 3 of module M00006.
4) D-Ribulose 5-phosphate <=> D-Xylulose 5-phosphate (R01529, EC 5.1.3.1). Catalysed by ribulose-phosphate 3-epimerase: 124440624.
5) From the product of step 3: D-Ribulose 5-phosphate <=> D-Ribose 5-phosphate. Reaction R01056.
6) D-Ribose 5-phosphate + D-Xylulose 5-phosphate <=> Sedoheptulose 7-phosphate + D-Glyceraldehyde 3-phosphate. Sedoheptulose 7-phosphate + D-Glyceraldehyde 3-phosphate <=> D-Ribose 5-phosphate + D-Xylulose 5-phosphate (R01641, EC 2.2.1.1). Catalysed by transketolase: 124434408, 124434478.
7) Sedoheptulose 7-phosphate + D-Glyceraldehyde 3-phosphate <=> D-Erythrose 4-phosphate + D-Fructose 6-phosphate (R08575, EC 2.2.1.2). Catalysed by transaldolase: 124438444.
8) D-Erythrose 4-phosphate + D-Xylulose 5-phosphate <=> D-Fructose 6-phosphate + D-Glyceraldehyde 3-phosphate. D-Fructose 6-phosphate + D-Glyceraldehyde 3-phosphate <=> D-Erythrose 4-phosphate + D-Xylulose 5-phosphate (R01067, EC 2.2.1.1). Catalysed by transketolase: 124434408, 124434478.
9) D-Fructose 6-phosphate <=> alpha-D-Glucose 6-phosphate. Reaction R13199 (124436373), as in step 2 of module M00001.
10) alpha-D-Glucose 6-phosphate <=> beta-D-Glucose 6-phosphate (R02739, EC 5.1.3.15, 5.3.1.9). Catalysed by glucose-6-phosphate 1-epimerase: 124451072; glucose-6-phosphate isomerase: 124436373.

Lysine degradation, lysine => saccharopine => acetoacetyl-CoA (module M00032, partly present):
1) L-Lysine <=> N6-(L-1,3-Dicarboxypropyl)-L-lysine. N6-(L-1,3-Dicarboxypropyl)-L-lysine + NADP+ + H2O <=> L-Lysine + 2-Oxoglutarate + NADPH + H+ (R00716, EC 1.5.1.8). Catalysed by alpha-aminoadipic semialdehyde synthase: 124434613.
2) N6-(L-1,3-Dicarboxypropyl)-L-lysine <=> L-2-Aminoadipate 6-semialdehyde. N6-(L-1,3-Dicarboxypropyl)-L-lysine + NAD+ + H2O <=> L-Glutamate + L-2-Aminoadipate 6-semialdehyde + NADH + H+ (R02313, EC 1.5.1.9). Catalysed by alpha-aminoadipic semialdehyde synthase: 124434613.
3) L-2-Aminoadipate 6-semialdehyde <=> L-2-Aminoadipate. L-2-Aminoadipate 6-semialdehyde + NAD+ + H2O <=> L-2-Aminoadipate + NADH + H+ (R03102, EC 1.2.1.31). Catalysed by aldehyde dehydrogenase family 7 member A1: 124450242. Alternatively: L-2-Aminoadipate 6-semialdehyde + NADP+ + H2O <=> L-2-Aminoadipate + NADPH + H+ (R03103, EC 1.2.1.31). Catalysed by aldehyde dehydrogenase family 7 member A1: 124450242.
4) L-2-Aminoadipate <=> 2-Oxoadipate. Reaction R01939.
5) 2-Oxoadipate + Enzyme N6-(lipoyl)lysine => [Dihydrolipoyllysine-residue succinyltransferase] S-glutaryldihydrolipoyllysine. 2-Oxoadipate + Enzyme N6-(lipoyl)lysine <=> [Dihydrolipoyllysine-residue succinyltransferase] S-glutaryldihydrolipoyllysine + CO2 (R01940, EC 1.2.4.-). Catalysed by 2-oxoadipate dehydrogenase E1 component: 124441974. Alternatively: 2-Oxoadipate + Thiamin diphosphate <=> 4-Carboxy-1-hydroxybutyryl-ThPP + CO2 (R13166, EC 1.2.4.-). Catalysed by 2-oxoadipate dehydrogenase E1 component: 124441974. Then: 4-Carboxy-1-hydroxybutyryl-ThPP + Enzyme N6-(lipoyl)lysine <=> [Dihydrolipoyllysine-residue succinyltransferase] S-glutaryldihydrolipoyllysine + Thiamin diphosphate (R13167, EC 1.2.4.-). Catalysed by 2-oxoadipate dehydrogenase E1 component: 124441974.
6) [Dihydrolipoyllysine-residue succinyltransferase] S-glutaryldihydrolipoyllysine => Glutaryl-CoA. Glutaryl-CoA + Enzyme N6-(dihydrolipoyl)lysine <=> CoA + [Dihydrolipoyllysine-residue succinyltransferase] S-glutaryldihydrolipoyllysine (R02571, EC 2.3.1.61). Catalysed by 2-oxoglutarate dehydrogenase E2 component (dihydrolipoamide succinyltransferase): 124441944.
Alternative to steps 5-6: 2-Oxoadipate <=> Glutaryl-CoA. 2-Oxoadipate + CoA + NAD+ <=> Glutaryl-CoA + CO2 + NADH + H+ (R01933, EC 1.2.1.-). Catalysed by dihydrolipoyl dehydrogenase: 124445064; 2-oxoglutarate dehydrogenase E2 component (dihydrolipoamide succinyltransferase): 124441944; 2-oxoadipate dehydrogenase E1 component: 124441974.
7) New starting compound: Enzyme N6-(dihydrolipoyl)lysine <=> Enzyme N6-(lipoyl)lysine. Reaction R07618 (124445064), as in step 6 of module M00009.
8) From the product of step 6: Glutaryl-CoA <=> Crotonoyl-CoA. Glutaryl-CoA + Electron-transferring flavoprotein <=> Crotonoyl-CoA + Reduced electron-transferring flavoprotein + CO2 (R02488, EC 1.3.8.6). Catalysed by glutaryl-CoA dehydrogenase: 124444898.
9) Crotonoyl-CoA <=> (S)-3-Hydroxybutanoyl-CoA. Reaction R03026 (124447800, 124450357), as in step 26 of module M00087.
10) (S)-3-Hydroxybutanoyl-CoA <=> Acetoacetyl-CoA. Reaction R01975 (124459603), as in step 27 of module M00087.

O-glycan biosynthesis, mannose type (core M3) (module M00872, partly present):
1) Dolichyl phosphate D-mannose + [Protein]-L-serine <=> (Man)1 (Ser/Thr)1. Reaction R07620.
2) (Man)1 (Ser/Thr)1 <=> (GlcNAc)1 (Man)1 (Ser/Thr)1. UDP-N-acetyl-D-glucosamine + G13027 <=> UDP + G13087 (R11407, EC 2.4.1.312). Catalysed by protein O-mannose beta-1,4-N-acetylglucosaminyltransferase: 124436356.
3) (GlcNAc)1 (Man)1 (Ser/Thr)1 <=> O-mannose core M3. G13087 + UDP-N-acetyl-D-galactosamine <=> O-mannose core M3 + UDP (R12292, EC 2.4.1.313). Catalysed by beta-1,3-N-acetylgalactosaminyltransferase 2: 124441633, 124459042.
4) O-mannose core M3 <=> Phospho-core M3. O-mannose core M3 + ATP <=> Phospho-core M3 + ADP (R12293, EC 2.7.1.183). Catalysed by glycoprotein-mannosyl O6-kinase: 124443858.
5) New starting compound: CTP + D-Ribitol 5-phosphate <=> CDP-ribitol. CTP + D-Ribitol 5-phosphate <=> Diphosphate + CDP-ribitol (R02921, EC 2.7.7.40). Catalysed by D-ribitol-5-phosphate cytidylyltransferase: 124440831.
6) CDP-ribitol + Phospho-core M3 <=> (GalNAc)1 (GlcNAc)1 (Man)1 (Rib-ol)1 (P)2 (Ser/Thr)1. Phospho-core M3 + CDP-ribitol <=> G13093 + CMP (R12294, EC 2.7.8.-). Catalysed by fukutin: 124445129.
7) (GalNAc)1 (GlcNAc)1 (Man)1 (Rib-ol)1 (P)2 (Ser/Thr)1 <=> (GalNAc)1 (GlcNAc)1 (Man)1 (Rib-ol)2 (P)3 (Ser/Thr)1. G13093 + CDP-ribitol <=> G13094 + CMP (R12295, EC 2.7.8.-). Catalysed by fukutin-related protein: 124439339.
8) (GalNAc)1 (GlcNAc)1 (Man)1 (Rib-ol)2 (P)3 (Ser/Thr)1 <=> (GalNAc)1 (GlcNAc)1 (Man)1 (Rib-ol)2 (Xyl)1 (P)3 (Ser/Thr)1. Reaction R12244.
9) (GalNAc)1 (GlcNAc)1 (Man)1 (Rib-ol)2 (Xyl)1 (P)3 (Ser/Thr)1 <=> (GalNAc)1 (GlcA)1 (GlcNAc)1 (Man)1 (Rib-ol)2 (Xyl)1 (P)3 (Ser/Thr)1. G13095 + UDP-D-glucuronate <=> G13096 + UDP (R12296, EC 2.4.1.-). Catalysed by beta-1,4-glucuronyltransferase 1: 124452955.
10) (GalNAc)1 (GlcA)1 (GlcNAc)1 (Man)1 (Rib-ol)2 (Xyl)1 (P)3 (Ser/Thr)1 <=> (GalNAc)1 (GlcA)1 (GlcNAc)1 (Man)1 (Rib-ol)2 (Xyl)2 (P)3 (Ser/Thr)1. G13096 + UDP-D-xylose <=> G13097 + UDP (R12297, EC 2.4.2.-). Catalysed by glycosyltransferase-like protein LARGE: 124435720.
11) (GalNAc)1 (GlcA)1 (GlcNAc)1 (Man)1 (Rib-ol)2 (Xyl)2 (P)3 (Ser/Thr)1 <=> (GalNAc)1 (GlcA)2 (GlcNAc)1 (Man)1 (Rib-ol)2 (Xyl)2 (P)3 (Ser/Thr)1. G13097 + UDP-D-glucuronate <=> G13098 + UDP (R12298, EC 2.4.1.-). Catalysed by glycosyltransferase-like protein LARGE: 124435720.

GPI-anchor biosynthesis, core oligosaccharide (module M00065, partly present):
1) 1-Phosphatidyl-D-myo-inositol <=> (GlcNAc)1 (Ino-P)1. UDP-N-acetyl-D-glucosamine + 1-Phosphatidyl-D-myo-inositol <=> UDP + G00143 (R05916, EC 2.4.1.198). Catalysed by phosphatidylinositol N-acetylglucosaminyltransferase subunit A: 124453340; phosphatidylinositol N-acetylglucosaminyltransferase subunit C: 124439186; phosphatidylinositol N-acetylglucosaminyltransferase subunit Q: 124438378; phosphatidylinositol N-acetylglucosaminyltransferase subunit P: 124444075.
2) (GlcNAc)1 (Ino-P)1 <=> (GlcN)1 (Ino-P)1. G00143 + H2O <=> G00144 + Acetate (R05917, EC 3.5.1.89). Catalysed by N-acetylglucosaminylphosphatidylinositol deacetylase: 124434140.
3) (GlcN)1 (Ino-P)1 <=> (GlcN)1 (Ino(acyl)-P)1. Reaction R05918.
4) (GlcN)1 (Ino(acyl)-P)1 <=> (GlcN)1 (Ino(acyl)-P)1 (Man)1. Dolichyl phosphate D-mannose + G00145 <=> Dolichyl phosphate + G00146 (R05919, EC 2.4.1.-). Catalysed by GPI mannosyltransferase 1 subunit M: 124436523.
5) (GlcN)1 (Ino(acyl)-P)1 (Man)1 <=> (GlcN)1 (Ino(acyl)-P)1 (Man)2. G00146 + Dolichyl phosphate D-mannose <=> G13128 + Dolichyl phosphate (R12350, EC 2.4.1.-). Catalysed by GPI mannosyltransferase 2: 124452556.
6) (GlcN)1 (Ino(acyl)-P)1 (Man)2 <=> (GlcN)1 (Ino(acyl)-P)1 (Man)2 (EtN)1 (P)1. G13128 + Phosphatidylethanolamine <=> G00148 + 1,2-Diacyl-sn-glycerol (R12351, EC 2.7.-.-). Catalysed by GPI ethanolamine phosphate transferase 1: 124443621.
7) (GlcN)1 (Ino(acyl)-P)1 (Man)2 (EtN)1 (P)1 <=> (GlcN)1 (Ino(acyl)-P)1 (Man)3 (EtN)1 (P)1. Dolichyl phosphate D-mannose + G00148 <=> Dolichyl phosphate + G00149 (R05922, EC 2.4.1.-). Catalysed by GPI mannosyltransferase 3: 124454751.
8) (GlcN)1 (Ino(acyl)-P)1 (Man)3 (EtN)1 (P)1 <=> (GlcN)1 (Ino(acyl)-P)1 (Man)3 (EtN)2 (P)2. Phosphatidylethanolamine + G00149 <=> 1,2-Diacyl-sn-glycerol + G13044 (R08107, EC 2.7.-.-). Catalysed by GPI ethanolamine phosphate transferase 2/3 subunit F: 124441713; GPI ethanolamine phosphate transferase 3 subunit O: 124448040.
9) (GlcN)1 (Ino(acyl)-P)1 (Man)3 (EtN)2 (P)2 <=> (GlcN)1 (Ino(acyl)-P)1 (Man)3 (EtN)3 (P)3. Phosphatidylethanolamine + G13044 <=> 1,2-Diacyl-sn-glycerol + G13152 (R12702, EC 2.7.-.-). Catalysed by GPI ethanolamine phosphate transferase 2/3 subunit F: 124441713; ethanolamine phosphate transferase 2 subunit G: 124440101.

Methionine salvage pathway (module M00034, partly present):
1) L-Methionine <=> S-Adenosyl-L-methionine. Reaction R00177 (124453629), as in step 1 of module M00035.
2) S-Adenosyl-L-methionine <=> S-Adenosylmethioninamine. S-Adenosyl-L-methionine + H+ <=> S-Adenosylmethioninamine + CO2 (R00178, EC 4.1.1.50). Catalysed by S-adenosylmethionine decarboxylase: 124442289.
3) S-Adenosylmethioninamine <=> 5'-Methylthioadenosine. S-Adenosylmethioninamine + Putrescine <=> 5'-Methylthioadenosine + Spermidine (R01920, EC 2.5.1.16). Catalysed by spermidine synthase: 124443975.
4) 5'-Methylthioadenosine <=> 5-Methylthio-D-ribose. Reaction R01401.
5) 5-Methylthio-D-ribose <=> S-Methyl-5-thio-D-ribose 1-phosphate. Reaction R04143.
Alternative to steps 4-5: 5'-Methylthioadenosine <=> S-Methyl-5-thio-D-ribose 1-phosphate. 5'-Methylthioadenosine + Orthophosphate <=> Adenine + S-Methyl-5-thio-D-ribose 1-phosphate (R01402, EC 2.4.2.28). Catalysed by 5'-methylthioadenosine phosphorylase: 124442462.
6) S-Methyl-5-thio-D-ribose 1-phosphate <=> S-Methyl-5-thio-D-ribulose 1-phosphate (R04420, EC 5.3.1.23). Catalysed by methylthioribose-1-phosphate isomerase: 124452921.
7) S-Methyl-5-thio-D-ribulose 1-phosphate <=> 2,3-Diketo-5-methylthiopentyl-1-phosphate. S-Methyl-5-thio-D-ribulose 1-phosphate <=> 2,3-Diketo-5-methylthiopentyl-1-phosphate + H2O (R07392, EC 4.2.1.109). Catalysed by methylthioribulose-1-phosphate dehydratase: 124439446, 124458038.
8) 2,3-Diketo-5-methylthiopentyl-1-phosphate <=> 2-Hydroxy-3-keto-5-methylthiopentenyl-1-phosphate. Reaction R07393.
9) 2-Hydroxy-3-keto-5-methylthiopentenyl-1-phosphate <=> 1,2-Dihydroxy-5-(methylthio)pent-1-en-3-one. Reaction R07394.
10) 1,2-Dihydroxy-5-(methylthio)pent-1-en-3-one <=> 4-Methylthio-2-oxobutanoic acid. Reaction R07364.
11) 4-Methylthio-2-oxobutanoic acid <=> L-Methionine. 4-Methylthio-2-oxobutanoic acid + L-Glutamate <=> L-Methionine + 2-Oxoglutarate (R07396, EC 2.6.1.5). Catalysed by tyrosine aminotransferase: 124436093, 124436602, 124437500, 124437501, 124448997, 124449634.

Heme biosynthesis, plants and bacteria, glutamate => heme (module M00121, partly present):
1) L-Glutamate <=> L-Glutamyl-tRNA(Glu). tRNA(Glu) + L-Glutamate + ATP <=> L-Glutamyl-tRNA(Glu) + Diphosphate + AMP (R05578, EC 6.1.1.17). Catalysed by glutamyl-tRNA synthetase: 124459560; bifunctional glutamyl/prolyl-tRNA synthetase: 124452765.
2) L-Glutamyl-tRNA(Glu) <=> (S)-4-Amino-5-oxopentanoate. Reaction R04109.
3) (S)-4-Amino-5-oxopentanoate <=> 5-Aminolevulinate. Reaction R02272.
4) 5-Aminolevulinate <=> Porphobilinogen. 2 5-Aminolevulinate <=> Porphobilinogen + 2 H2O (R00036, EC 4.2.1.24). Catalysed by porphobilinogen synthase: 124438314.
5) Porphobilinogen <=> Hydroxymethylbilane. 4 Porphobilinogen + H2O <=> Hydroxymethylbilane + 4 Ammonia (R00084, EC 2.5.1.61). Catalysed by hydroxymethylbilane synthase: 124445400.
6) Hydroxymethylbilane <=> Uroporphyrinogen III. Hydroxymethylbilane <=> Uroporphyrinogen III + H2O (R03165, EC 4.2.1.75). Catalysed by uroporphyrinogen-III synthase: 124438031.
7) Uroporphyrinogen III <=> Coproporphyrinogen III. Uroporphyrinogen III <=> Coproporphyrinogen III + 4 CO2 (R03197, EC 4.1.1.37). Catalysed by uroporphyrinogen decarboxylase: 124434935.
8) Coproporphyrinogen III <=> Protoporphyrinogen IX. Reaction R03220 or R06895.
9) Protoporphyrinogen IX <=> Protoporphyrin. Protoporphyrinogen IX + 3 Oxygen <=> Protoporphyrin + 3 Hydrogen peroxide (R03222, EC 1.3.3.4). Catalysed by protoporphyrinogen/coproporphyrinogen III oxidase: 124446946.
10) Protoporphyrin <=> Heme. Protoporphyrin + Fe2+ <=> Heme + 2 H+ (R00310, EC 4.98.1.1). Catalysed by protoporphyrin/coproporphyrin ferrochelatase: 124451482.

Photorespiration (module M00532, partly present):
1) D-Ribulose 1,5-bisphosphate <=> 2-Phosphoglycolate + 3-Phospho-D-glycerate. Reaction R03140.
2) 2-Phosphoglycolate <=> Glycolate. 2-Phosphoglycolate + H2O <=> Glycolate + Orthophosphate (R01334, EC 3.1.3.18). Catalysed by phosphoglycolate phosphatase: 124446453.
3) Glycolate + Oxygen <=> Glyoxylate + Hydrogen peroxide (R00475, EC 1.1.3.15). Catalysed by (S)-2-hydroxy-acid oxidase: 124442981, 124442982, 124442983.
4) Hydrogen peroxide => Oxygen. 2 Hydrogen peroxide <=> Oxygen + 2 H2O (R00009, EC 1.11.1.6). Catalysed by catalase: 124439283.
5) From the product of step 3: Glyoxylate + L-Glutamate <=> 2-Oxoglutarate + Glycine. Glycine + 2-Oxoglutarate <=> Glyoxylate + L-Glutamate (R00372, EC 2.6.1.44). Catalysed by alanine-glyoxylate transaminase / (R)-3-amino-2-methylpropionate-pyruvate transaminase: 124437530; alanine-glyoxylate transaminase / serine-glyoxylate transaminase / serine-pyruvate transaminase: 124441699.
Alternative to step 5: Glyoxylate <=> Glycine. L-Alanine + Glyoxylate <=> Pyruvate + Glycine (R00369, EC 2.6.1.44). Catalysed by alanine-glyoxylate transaminase / (R)-3-amino-2-methylpropionate-pyruvate transaminase: 124437530; alanine-glyoxylate transaminase / serine-glyoxylate transaminase / serine-pyruvate transaminase: 124441699.
6) Glycine <=> L-Serine. Reaction R00945 (124440325, 124448174), as in step 1 of module M00141.
7) L-Serine + Glyoxylate <=> Hydroxypyruvate + Glycine (R00588, EC 2.6.1.45). Catalysed by alanine-glyoxylate transaminase / serine-glyoxylate transaminase / serine-pyruvate transaminase: 124441699.
8) Hydroxypyruvate <=> D-Glycerate. Reaction R01388 or R01392.
9) D-Glycerate <=> 3-Phospho-D-glycerate. Reaction R01514.
10) From the product of step 7: Glycine <=> Ammonia. Reaction R01221 (124444368, 124445064, 124434967, 124437066), as in step 4 of module M00621.

De novo pyrimidine biosynthesis, glutamine (+ PRPP) => UMP (module M00051, partly present):
1) L-Glutamine <=> Carbamoyl phosphate. 2 ATP + L-Glutamine + HCO3- + H2O <=> 2 ADP + Orthophosphate + L-Glutamate + Carbamoyl phosphate (R00575, EC 6.3.5.5). Catalysed by carbamoyl-phosphate synthase / aspartate carbamoyltransferase / dihydroorotase: 124450795.
2) Carbamoyl phosphate <=> N-Carbamoyl-L-aspartate. Carbamoyl phosphate + L-Aspartate <=> Orthophosphate + N-Carbamoyl-L-aspartate (R01397, EC 2.1.3.2). Catalysed by carbamoyl-phosphate synthase / aspartate carbamoyltransferase / dihydroorotase: 124450795.
3) N-Carbamoyl-L-aspartate <=> (S)-Dihydroorotate. (S)-Dihydroorotate + H2O <=> N-Carbamoyl-L-aspartate (R01993, EC 3.5.2.3). Catalysed by carbamoyl-phosphate synthase / aspartate carbamoyltransferase / dihydroorotase: 124450795.
4) (S)-Dihydroorotate <=> Orotate. (S)-Dihydroorotate + Quinone <=> Orotate + Hydroquinone (R01868, EC 1.3.5.2). Catalysed by dihydroorotate dehydrogenase: 124459046.
5) Orotate + 5-Phospho-alpha-D-ribose 1-diphosphate <=> Orotidine 5'-phosphate. Orotidine 5'-phosphate + Diphosphate <=> Orotate + 5-Phospho-alpha-D-ribose 1-diphosphate (R01870, EC 2.4.2.10). Catalysed by uridine monophosphate synthetase: 124435391.
6) Orotidine 5'-phosphate <=> UMP. Orotidine 5'-phosphate <=> UMP + CO2 (R00965, EC 4.1.1.23). Catalysed by uridine monophosphate synthetase: 124435391.

Malonate semialdehyde pathway, propanoyl-CoA => acetyl-CoA (module M00013, partly present):
1) Propanoyl-CoA <=> Propenoyl-CoA. Electron-transferring flavoprotein + Propanoyl-CoA <=> Reduced electron-transferring flavoprotein + Propenoyl-CoA (R04432, EC 1.3.8.1). Catalysed by butyryl-CoA dehydrogenase: 124435226. Alternatively: Propanoyl-CoA + Oxygen <=> Propenoyl-CoA + Hydrogen peroxide (R12356, EC 1.3.3.6). Catalysed by acyl-CoA oxidase: 124434946, 124438918, 124452833.
2) Propenoyl-CoA <=> 3-Hydroxypropionyl-CoA. 3-Hydroxypropionyl-CoA <=> Propenoyl-CoA + H2O (R03045, EC 4.2.1.17). Catalysed by enoyl-CoA hydratase: 124447800; enoyl-CoA hydratase / long-chain 3-hydroxyacyl-CoA dehydrogenase: 124450357.
3) 3-Hydroxypropionyl-CoA <=> 3-Hydroxypropanoate. 3-Hydroxypropanoate + CoA <=> 3-Hydroxypropionyl-CoA + H2O (R03158, EC 3.1.2.4). Catalysed by 3-hydroxyisobutyryl-CoA hydrolase: 124434275.
4) 3-Hydroxypropanoate <=> 3-Oxopropanoate. Reaction R01608.
5) 3-Oxopropanoate <=> Acetyl-CoA. 3-Oxopropanoate + CoA + NAD+ <=> Acetyl-CoA + CO2 + NADH + H+ (R00705, EC 1.2.1.18, 1.2.1.27). Catalysed by malonate-semialdehyde dehydrogenase (acetylating) / methylmalonate-semialdehyde dehydrogenase: 124452436. Alternatively: 3-Oxopropanoate + CoA + NADP+ <=> Acetyl-CoA + CO2 + NADPH + H+ (R00706, EC 1.2.1.18). Catalysed by malonate-semialdehyde dehydrogenase (acetylating) / methylmalonate-semialdehyde dehydrogenase: 124452436.

beta-Oxidation, peroxisome, tri/dihydroxycholestanoyl-CoA => choloyl/chenodeoxycholoyl-CoA (module M00862, partly present):
1) (25S)-3alpha,7alpha,12alpha-Trihydroxy-5beta-cholestan-26-oyl-CoA <=> (24E)-3alpha,7alpha,12alpha-Trihydroxy-5beta-cholest-24-enoyl-CoA. Reaction R08735.
2) (24E)-3alpha,7alpha,12alpha-Trihydroxy-5beta-cholest-24-enoyl-CoA <=> (24R,25R)-3alpha,7alpha,12alpha,24-Tetrahydroxy-5beta-cholestanoyl-CoA. (24R,25R)-3alpha,7alpha,12alpha,24-Tetrahydroxy-5beta-cholestanoyl-CoA <=> (24E)-3alpha,7alpha,12alpha-Trihydroxy-5beta-cholest-24-enoyl-CoA + H2O (R04813, EC 4.2.1.107). Catalysed by (3R)-3-hydroxyacyl-CoA dehydrogenase / 3a,7a,12a-trihydroxy-5b-cholest-24-enoyl-CoA hydratase / enoyl-CoA hydratase 2: 124434950.
